Folate metabolism in Staphylococcus aureus M0964
Subsystem of AGORA2 Staphylococcus aureus M0964, a genome-scale metabolic model of Staphylococcus aureus M0964, version 2.01. It holds 24 reactions and 18 genes.

1. 4-amino-4-deoxychorismate synthase (ADCS), EC 2.6.1.85
   chorismate + L-glutamine → 4-amino-4-deoxychorismate + L-glutamate  (cytosol)
   Genes: 1169256.3.636_21.peg or 1169256.3.637_22.peg
   MetaNetX MNXR30623

2. 4-aminobenzoate synthase (ADCL), EC 4.1.3.38
   4-amino-4-deoxychorismate → 4-Aminobenzoate + proton + Pyruvate  (cytosol)
   Genes: 1169256.3.637_22.peg or 1169256.3.638.peg
   MetaNetX MNXR467

3. dihydropteroate synthase (DHPS), EC 2.5.1.15
   2-Amino-4-hydroxy-6-hydroxymethyl-7,8-dihydropteridine + 4-Aminobenzoate → Dihydropteroate + Water  (cytosol)
   Genes: WUM_RS06200
   MetaNetX MNXR1587

4. dihydrofolate synthase (DHFS), EC 6.3.2.12
   ATP + Dihydropteroate + L-glutamate → ADP + 7,8-Dihydrofolate + proton + hydrogenphosphate  (cytosol)
   Genes: 1169256.3.1617_11_19.peg
   MetaNetX MNXR32670

5. dihydrofolate reductase (DHFOR2), EC 1.5.1.3
   7,8-Dihydrofolate + Nicotinamide adenine dinucleotide phosphate ⇌ Folate + Nicotinamide adenine dinucleotide phosphate - reduced  (cytosol)
   Genes: WUM_RS10660
   MetaNetX MNXR2269

6. Dihydrofolate Reductase (DHFR), EC 1.5.1.3
   7,8-Dihydrofolate + proton + Nicotinamide adenine dinucleotide phosphate - reduced ⇌ Nicotinamide adenine dinucleotide phosphate + 5,6,7,8-Tetrahydrofolate  (cytosol)
   Genes: 1169256.3.1321_12.peg
   Rhea 15012; KEGG R00939; MetaNetX MNXR97401

7. TetrahydrofolateL-glutamate gamma-ligase (ADP-forming) (FPGS_tm), EC 6.3.2.17
   ATP + L-glutamate + 5,6,7,8-Tetrahydrofolate → ADP + proton + hydrogenphosphate + Tetrahydrofolyl-[Glu](2)  (cytosol)
   Genes: 1169256.3.1617_11_19.peg
   MetaNetX MNXR82872

8. Formate-Tetrahydrofolate Ligase (FTHFL), EC 6.3.2.17
   ATP + Formate + 5,6,7,8-Tetrahydrofolate → 10-Formyltetrahydrofolate + ADP + hydrogenphosphate  (cytosol)
   Genes: WUM_RS12465
   MetaNetX MNXR2319

9. Folylpolyglutamate Synthetase (10Fthf) (FPGS7), EC 6.3.2.17
   10-Formyltetrahydrofolate + ATP + 4 L-glutamate → 10-formyltetrahydrofolate-[Glu](5) + ADP + 3 Water + proton + hydrogenphosphate  (cytosol)
   Genes: WUM_RS12105 and WUM_RS12105
   MetaNetX MNXR81305

10. Methenyltetrahydrofolate Cyclohydrolase (MTHFC), EC 3.5.4.9
   Water + 5,10-Methenyltetrahydrofolate ⇌ 10-Formyltetrahydrofolate + proton  (cytosol)
   Genes: WUM_RS12465 or (WUM_RS08870 and WUM_RS08870)
   Rhea 23703; KEGG R01655; MetaNetX MNXR101748

11. dihydropteroate synthase (FOLD3), EC 2.5.1.15
   2-Amino-4-hydroxy-6-hydroxymethyl-7,8-dihydropteridine diphosphate + 4-Aminobenzoate → Dihydropteroate + Diphosphate  (cytosol)
   Genes: 1169256.3.434.peg
   MetaNetX MNXR69004

12. alkaline phosphatase (Dihydroneopterin) (AKP1), EC 3.1.3.1
   7,8-dihydroneopterin 3-triphosphate(4-) + 3 Water → Dihydroneopterin + 2 proton + 3 hydrogenphosphate  (cytosol)
   Genes: WUM_RS16930
   MetaNetX MNXR603

13. dihydroneopterin aldolase (DHNPA), EC 4.1.2.25
   Dihydroneopterin → 2-Amino-4-hydroxy-6-hydroxymethyl-7,8-dihydropteridine + glycolaldehyde  (cytosol)
   Genes: 1169256.3.435_7.peg
   MetaNetX MNXR1567

14. 2-amino-4-hydroxy-6-hydroxymethyldihydropteridine diphosphokinase (HPPK), EC 2.7.6.3
   2-Amino-4-hydroxy-6-hydroxymethyl-7,8-dihydropteridine + ATP → 2-Amino-4-hydroxy-6-hydroxymethyl-7,8-dihydropteridine diphosphate + AMP + proton  (cytosol)
   Genes: 1169256.3.436.peg
   MetaNetX MNXR55638

15. Meso-diaminopimelate D-dehydrogenase (DAPMDH), EC 1.4.1.16
   meso-2,6-Diaminoheptanedioate + Water + Nicotinamide adenine dinucleotide phosphate ⇌ proton + L-2-Amino-6-oxopimelate + Nicotinamide adenine dinucleotide phosphate - reduced + Ammonium  (cytosol)
   Genes: 1169256.3.1296.peg
   MetaNetX MNXR93769

16. Dihydroneopterin triphosphate pyrophosphatase (DNTPPA), EC 3.6.1.-
   7,8-dihydroneopterin 3-triphosphate(4-) + Water → Dihydroneopterin monophosphate + proton + Diphosphate  (cytosol)
   MetaNetX MNXR1717

17. Dihydroneopterin monophosphate dephosphorylase (DNMPPA), EC 3.6.1.-
   Dihydroneopterin monophosphate + Water → Dihydroneopterin + hydrogenphosphate  (cytosol)
   MetaNetX MNXR1716

18. 5-Formethyltetrahydrofolate Cyclo-Ligase (FTHFCL), EC 6.3.3.2
   5-formyltetrahydrofolate(2-) + ATP → ADP + 5,10-Methenyltetrahydrofolate + hydrogenphosphate  (cytosol)
   Genes: WUM_RS11560
   Rhea 10491; KEGG R02301; MetaNetX MNXR99668

19. Methylenetetrahydrofolate Dehydrogenase (NADP) (MTHFD), EC 1.5.1.5
   5,10-Methylenetetrahydrofolate + Nicotinamide adenine dinucleotide phosphate ⇌ 5,10-Methenyltetrahydrofolate + Nicotinamide adenine dinucleotide phosphate - reduced  (cytosol)
   Genes: WUM_RS08870 and WUM_RS08870
   Rhea 22815; KEGG R01220; MetaNetX MNXR101749

20. methylenetetrahydrofolate reductase NADPH2 (METFR), EC 1.5.1.20
   5-Methyltetrahydrofolate + Nicotinamide adenine dinucleotide phosphate ⇌ 2 proton + 5,10-Methylenetetrahydrofolate + Nicotinamide adenine dinucleotide phosphate - reduced  (cytosol)
   Genes: WUM_RS05545
   MetaNetX MNXR3645

21. GTP 7, 8-8, 9-Dihydrolase (r0120), EC 3.5.4.16
   GTP + Water → Formamidopyrimidine nucleoside triphosphate  (cytosol)
   Genes: WUM_RS06535
   MetaNetX MNXR2834

22. Formamidopyrimidine Nucleoside Triphosphate 7, 8-8, 9-Dihydrolase (r0775), EC 3.5.4.16
   Formamidopyrimidine nucleoside triphosphate + Water → 2,5-Diaminopyrimidine nucleoside triphosphate + Formate + proton  (cytosol)
   Genes: WUM_RS06535
   MetaNetX MNXR85297

23. GTP 7, 8-8, 9-Dihydrolase (r0777), EC 3.5.4.16
   2,5-Diaminopyrimidine nucleoside triphosphate → 2,5-Diamino-6-(5-triphosphoryl-3,4-trihydroxy-2-oxopentyl)- amino-4-oxopyrimidine  (cytosol)
   Genes: WUM_RS06535
   MetaNetX MNXR74388

24. 2-Amino-4-Hydroxy-6- (Erythro-1, 2, 3-Trihydroxypropyl) Dihydropteridine Triphosphate 7, 8-8, 9-Dihydrolase (r0708), EC 3.5.4.16
   7,8-dihydroneopterin 3-triphosphate(4-) + Water → 2,5-Diamino-6-(5-triphosphoryl-3,4-trihydroxy-2-oxopentyl)- amino-4-oxopyrimidine  (cytosol)
   Genes: WUM_RS06535
   MetaNetX MNXR74304